annotated_iML1515_irreversible_V0_AlterDfv2 (MauxFear/MAFBA): Valine, Leucine, and Isoleucine Metabolism
Organism: Escherichia coli str. K-12 substr. MG1655
23 reactions and 16 genes.

reaction | equation | compartment | EC | gene rule | PMID
THRD_L: L-threonine deaminase | L-Threonine => Ammonium + 2-Oxobutanoate | cytosol | 4.3.1.19 | ilvA [b3772] or tdcB [b3117] | -
ACHBS: 2-aceto-2-hydroxybutanoate synthase | H+ + 2-Oxobutanoate + Pyruvate => (S)-2-Aceto-2-hydroxybutanoate + CO2 | cytosol | 2.2.1.6 | (ilvN [b3670] and ilvB [b3671]) or (ilvI [b0077] and ilvH [b0078]) | -
KARA2_f: Ketol-acid reductoisomerase (2-Acetolactate) | H+ + (S)-2-Aceto-2-hydroxybutanoate + NADPH => NADP+ + (R)-2,3-Dihydroxy-3-methylpentanoate | cytosol | 1.1.1.86 | ilvC [b3774] | -
DHAD2: Dihydroxy-acid dehydratase (2,3-dihydroxy-3-methylpentanoate) | (R)-2,3-Dihydroxy-3-methylpentanoate => H2O + (S)-3-Methyl-2-oxopentanoate | cytosol | 4.2.1.9 | ilvD [b3771] | -
ILETA_b: Isoleucine transaminase | L-Glutamate + (S)-3-Methyl-2-oxopentanoate => 2-Oxoglutarate + L-Isoleucine | cytosol | 2.6.1.42 | ilvE [b3770] | -
ILETA_f: Isoleucine transaminase | 2-Oxoglutarate + L-Isoleucine => L-Glutamate + (S)-3-Methyl-2-oxopentanoate | cytosol | 2.6.1.42 | ilvE [b3770] | -
LEUTAi: Leucine transaminase (irreversible) | 4-Methyl-2-oxopentanoate + L-Glutamate => 2-Oxoglutarate + L-Leucine | cytosol | 2.6.1.42 | ilvE [b3770] or tyrB [b4054] | -
VALTA_f: Valine transaminase | 2-Oxoglutarate + L-Valine => 3-Methyl-2-oxobutanoate + L-Glutamate | cytosol | 2.6.1.42 | ilvE [b3770] | -
IPPS: 2-isopropylmalate synthase | Acetyl-CoA + 3-Methyl-2-oxobutanoate + H2O => H+ + 3-Carboxy-3-hydroxy-4-methylpentanoate + CoA | cytosol | 2.3.3.13 | leuA [b0074] | -
IPPMIb_b: 2-isopropylmalate hydratase | 3-Carboxy-3-hydroxy-4-methylpentanoate => H2O + 2-Isopropylmaleate | cytosol | 4.2.1.33 | leuD [b0071] and leuC [b0072] | -
IPPMIb_f: 2-isopropylmalate hydratase | H2O + 2-Isopropylmaleate => 3-Carboxy-3-hydroxy-4-methylpentanoate | cytosol | 4.2.1.33 | leuD [b0071] and leuC [b0072] | -
IPPMIa_b: 3-isopropylmalate dehydratase | H2O + 2-Isopropylmaleate => 3-Carboxy-2-hydroxy-4-methylpentanoate | cytosol | 4.2.1.33 | leuD [b0071] and leuC [b0072] | -
IPMD: 3-isopropylmalate dehydrogenase | NAD+ + 3-Carboxy-2-hydroxy-4-methylpentanoate => H+ + 3-Carboxy-4-methyl-2-oxopentanoate + NADH | cytosol | 1.1.1.85 | leuB [b0073] or dmlA [b1800] | -
OMCDC: 2-Oxo-4-methyl-3-carboxypentanoate decarboxylation | H+ + 3-Carboxy-4-methyl-2-oxopentanoate => 4-Methyl-2-oxopentanoate + CO2 | cytosol | 1.1.1.85 | none (spontaneous) | -
IPPMIa_f: 3-isopropylmalate dehydratase | 3-Carboxy-2-hydroxy-4-methylpentanoate => H2O + 2-Isopropylmaleate | cytosol | 4.2.1.33 | leuD [b0071] and leuC [b0072] | -
VPAMTr_f: Valine-pyruvate aminotransferase | 3-Methyl-2-oxobutanoate + L-Alanine => L-Valine + Pyruvate | cytosol | 2.6.1.66 | avtA [b3572] | -
ACLS: Acetolactate synthase | H+ + 2 Pyruvate => (S)-2-Acetolactate + CO2 | cytosol | 2.2.1.6 | (ilvI [b0077] and ilvH [b0078]) or (ilvN [b3670] and ilvB [b3671]) | -
KARA1_b: Ketol-acid reductoisomerase (2,3-dihydroxy-3-methylbutanoate) | H+ + (S)-2-Acetolactate + NADPH => (R)-2,3-Dihydroxy-3-methylbutanoate + NADP+ | cytosol | 1.1.1.86 | ilvC [b3774] | -
DHAD1: Dihydroxy-acid dehydratase (2,3-dihydroxy-3-methylbutanoate) | (R)-2,3-Dihydroxy-3-methylbutanoate => 3-Methyl-2-oxobutanoate + H2O | cytosol | 4.2.1.9 | ilvD [b3771] | -
VALTA_b: Valine transaminase | 3-Methyl-2-oxobutanoate + L-Glutamate => 2-Oxoglutarate + L-Valine | cytosol | 2.6.1.42 | ilvE [b3770] | -
VPAMTr_b: Valine-pyruvate aminotransferase | L-Valine + Pyruvate => 3-Methyl-2-oxobutanoate + L-Alanine | cytosol | 2.6.1.66 | avtA [b3572] | -
KARA1_f: Ketol-acid reductoisomerase (2,3-dihydroxy-3-methylbutanoate) | (R)-2,3-Dihydroxy-3-methylbutanoate + NADP+ => H+ + (S)-2-Acetolactate + NADPH | cytosol | 1.1.1.86 | ilvC [b3774] | -
KARA2_b: Ketol-acid reductoisomerase (2-Acetolactate) | NADP+ + (R)-2,3-Dihydroxy-3-methylpentanoate => H+ + (S)-2-Aceto-2-hydroxybutanoate + NADPH | cytosol | 1.1.1.86 | ilvC [b3774] | -